A KEGG organism pathway
Organism: Phocaeicola dorei HS1_L_3_B_079 (Prokaryotes > Bacteria > Bacteroidota > Phocaeicola)
The steps and any description are KEGG's general ones. This genome's genes are matched to them by orthology.

Reactions:
* Digalactosylceramide => Galactosylceramide. Digalactosylceramide + H2O <=> Galactosylceramide + D-Galactose (R04019, EC 3.2.1.22). Catalysed by alpha-galactosidase: GV66_03470, GV66_03505.
* Sulfatide => Galactosylceramide. Sulfatide + H2O <=> Galactosylceramide + Sulfate (R04856, EC 3.1.6.1). Catalysed by arylsulfatase: GV66_19545.
* Lactosylceramide => Glucosylceramide. Lactosylceramide + H2O <=> Glucosylceramide + D-Galactose (R03355, EC 3.2.1.23). Catalysed by beta-galactosidase: GV66_00730, GV66_01690, GV66_02215, GV66_02875, GV66_03210, GV66_04130, GV66_04615, GV66_05890, GV66_06860, GV66_09075, GV66_09120, GV66_09275, GV66_11075, GV66_14415, GV66_15515, GV66_19920, GV66_21990.
* Gangliotriaosylceramide-II3 sulfate => Lactosylceramide sulfate. Gangliotriaosylceramide-II3 sulfate + H2O <=> Lactosylceramide sulfate + N-Acetyl-D-galactosamine (R12963, EC 3.2.1.52). Catalysed by hexosaminidase: GV66_00495, GV66_02880, GV66_05605, GV66_11210, GV66_17495, GV66_18675, GV66_22000, GV66_22010.
* GM4 => Galactosylceramide. Galactosylceramide + N-Acetylneuraminate <=> GM4 + H2O (R04018, EC 3.2.1.18). Catalysed by sialidase-1: GV66_22035.
* Globoside => alpha-D-Galactosyl-(1->4)-beta-D-galactosyl-(1->4)-beta-D-glucosyl-(1<->1)-ceramide. alpha-D-Galactosyl-(1->4)-beta-D-galactosyl-(1->4)-beta-D-glucosyl-(1<->1)-ceramide + N-Acetyl-D-galactosamine <=> Globoside + H2O (R04184, EC 3.2.1.52). Catalysed by hexosaminidase: GV66_00495, GV66_02880, GV66_05605, GV66_11210, GV66_17495, GV66_18675, GV66_22000, GV66_22010.
* alpha-D-Galactosyl-(1->4)-beta-D-galactosyl-(1->4)-beta-D-glucosyl-(1<->1)-ceramide => Lactosylceramide. alpha-D-Galactosyl-(1->4)-beta-D-galactosyl-(1->4)-beta-D-glucosyl-(1<->1)-ceramide + H2O <=> D-Galactose + Lactosylceramide (R03618, EC 3.2.1.22). Catalysed by alpha-galactosidase: GV66_03470, GV66_03505.
* N-Acetyl-D-galactosaminyl-(N-acetylneuraminyl)-D-galactosyl-D-glucosylceramide => GM3. N-Acetyl-D-galactosaminyl-(N-acetylneuraminyl)-D-galactosyl-D-glucosylceramide + H2O <=> GM3 + N-Acetyl-D-galactosamine (R04586, EC 3.2.1.52). Catalysed by hexosaminidase: GV66_00495, GV66_02880, GV66_05605, GV66_11210, GV66_17495, GV66_18675, GV66_22000, GV66_22010.
* GM3 => Lactosylceramide. Lactosylceramide + N-Acetylneuraminate <=> GM3 + H2O (R03491, EC 3.2.1.18). Catalysed by sialidase-1: GV66_22035.
* GA2 => Lactosylceramide. GA2 + H2O <=> Lactosylceramide + N-Acetyl-D-galactosamine (R03492, EC 3.2.1.52). Catalysed by hexosaminidase: GV66_00495, GV66_02880, GV66_05605, GV66_11210, GV66_17495, GV66_18675, GV66_22000, GV66_22010.

Name of this pathway: Sphingolipid metabolism - Phocaeicola dorei HS1_L_3_B_079
KEGG pathway bdh00600
Class: Metabolism > Lipid metabolism
